# Cardiolipin Biosynthesis CL(i-13:0/i-16:0/i-17:0/a-15:0)[rac] (SMP0444217)

Organism: Homo sapiens
Category: Metabolite Pathway / Metabolic

## Summary
Cardiolipin (CL) is an important component of the inner mitochondrial membrane where it constitutes about 20% of the total lipid composition. It is essential for the optimal function of numerous enzymes that are involved in mitochondrial energy metabolism (Wikipedia). Cardiolipin biosynthesis occurs mainly in the mitochondria, but there also exists an alternative synthesis route for CDP-diacylglycerol that takes place in the endoplasmic reticulum. This second route may supplement this pathway. All membrane-localized enzymes are coloured dark green in the image. First, dihydroxyacetone phosphate (or glycerone phosphate) from glycolysis is used by the cytosolic enzyme glycerol-3-phosphate dehydrogenase [NAD(+)] to synthesize sn-glycerol 3-phosphate. Second, the mitochondrial outer membrane enzyme glycerol-3-phosphate acyltransferase esterifies an acyl-group to the sn-1 position of sn-glycerol 3-phosphate to form 1-acyl-sn-glycerol 3-phosphate (lysophosphatidic acid or LPA). Third, the enzyme 1-acyl-sn-glycerol-3-phosphate acyltransferase converts LPA into phosphatidic acid (PA or 1,2-diacyl-sn-glycerol 3-phosphate) by esterifying an acyl-group to the sn-2 position of the glycerol backbone. PA is then transferred to the inner mitochondrial membrane to continue cardiolipin synthesis. Fourth, magnesium-dependent phosphatidate cytidylyltransferase catalyzes the conversion of PA into CDP-diacylglycerol. Fifth, CDP-diacylglycerol--glycerol-3-phosphate 3-phosphatidyltransferase synthesizes phosphatidylglycerophosphate (PGP). Sixth, phosphatidylglycerophosphatase and protein-tyrosine phosphatase dephosphorylates PGP to form phosphatidylglycerol (PG). Last, cardiolipin synthase catalyzes the synthesis of cardiolipin by transferring a phosphatidyl group from a second CDP-diacylglycerol to PG. It requires a divalent metal cation cofactor.

## References
PMID 16678169, PMID 21173190, PMID 22409430, PMID 18238778, PMID 24549054, PMID 7772607, PMID 14702039, PMID 17974005